A KEGG organism pathway
Organism: Chromohalobacter israelensis (Prokaryotes > Bacteria > other Gammaproteobacteria > Chromohalobacter) (part 8 of 8)
Projected from a reference pathway through KEGG orthologs, so not all of it need apply to this organism.

[Further reactions]
  Glutathione disulfide <=> Glutathione. 2 Glutathione + ROOH <=> Glutathione disulfide + H2O + ROH (R12578, EC 1.11.1.27). Catalysed by glutathione-dependent peroxiredoxin: Csal_1255; glutaredoxin/glutathione-dependent peroxiredoxin: Csal_1130.
  L-Fucose <=> L-Fucono-1,5-lactone. L-Fucose + NAD+ <=> L-Fucono-1,5-lactone + NADH + H+ (R08926, EC 1.1.1.122). Catalysed by D-threo-aldose 1-dehydrogenase: Csal_0369.
  Nitroalkane <=> Nitrite. Ethylnitronate + Oxygen + Reduced FMN <=> Acetaldehyde + Nitrite + FMN + H2O (R00025, EC 1.13.12.16). Catalysed by nitronate monooxygenase: Csal_1015.
  Pyridoxal <=> Pyridoxal phosphate. Pyridoxal phosphate + H2O <=> Pyridoxal + Orthophosphate (R00173, EC 3.1.3.74). Catalysed by sugar-phosphatase / pyridoxal phosphatase: Csal_1228.
  (R)-Malate <=> Pyruvate. (R)-Malate + NAD+ <=> Pyruvate + CO2 + NADH + H+ (R00215, EC 1.1.1.83). Catalysed by tartrate dehydrogenase/decarboxylase / D-malate dehydrogenase: Csal_2776.
  4-Carboxy-4-hydroxy-2-oxoadipate <=> Oxaloacetate. 4-Carboxy-4-hydroxy-2-oxoadipate <=> Oxaloacetate + Pyruvate (R00350, EC 4.1.3.17). Catalysed by 4-hydroxy-4-methyl-2-oxoglutarate aldolase: Csal_0329.
  4-Hydroxy-2-oxoglutarate <=> Glyoxylate. 4-Hydroxy-2-oxoglutarate <=> Pyruvate + Glyoxylate (R00470, EC 4.1.3.42). Catalysed by 2-dehydro-3-deoxyphosphogluconate aldolase / (4S)-4-hydroxy-2-oxoglutarate aldolase: Csal_2739.
  L-Asparagine <=> L-Aspartate. L-Asparagine + H2O <=> L-Aspartate + Ammonia (R00485, EC 3.5.1.1). Catalysed by L-asparaginase: Csal_2037.
  ITP <=> IMP. ITP + H2O <=> IMP + Diphosphate (R00720, EC 3.6.1.66). Catalysed by XTP/dITP diphosphohydrolase: Csal_3307; nucleoside triphosphate diphosphatase: Csal_1639.
  ITP <=> IDP. ATP + IDP <=> ADP + ITP (R00722, EC 2.7.4.6). Catalysed by nucleoside-diphosphate kinase: Csal_2850.
  Ethanol <=> Acetaldehyde. Ethanol + NADP+ <=> Acetaldehyde + NADPH + H+ (R00746, EC 1.1.1.2). Catalysed by alcohol dehydrogenase (NADP+): Csal_0836.
  Ethanol <=> Acetaldehyde. Ethanol + NAD+ <=> Acetaldehyde + NADH + H+ (R00754, EC 1.1.1.1). Catalysed by S-(hydroxymethyl)glutathione dehydrogenase / alcohol dehydrogenase: Csal_0985; alcohol dehydrogenase, propanol-preferring: Csal_1426, Csal_2912.
  Mannitol <=> D-Fructose. Mannitol + NAD+ <=> D-Fructose + NADH + H+ (R00868, EC 1.1.1.67). Catalysed by mannitol 2-dehydrogenase: Csal_0643.
  D-Sorbitol <=> D-Fructose. D-Sorbitol + NAD+ <=> D-Fructose + NADH + H+ (R00875, EC 1.1.1.-). Catalysed by galactitol 2-dehydrogenase / sorbitol dehydrogenase: Csal_0638.
  D-Ribose <=> D-Ribose 5-phosphate. ATP + D-Ribose <=> ADP + D-Ribose 5-phosphate (R01051, EC 2.7.1.15). Catalysed by ribokinase: Csal_1841.
  ADP-ribose <=> D-Ribose 5-phosphate. ADP-ribose + H2O <=> AMP + D-Ribose 5-phosphate (R01054, EC 3.6.1.13, 3.6.1.-). Catalysed by ADP-ribose diphosphatase: Csal_2556; ADP compounds hydrolase: Csal_2661.
  2-Oxosuccinamate <=> Oxaloacetate. 2-Oxosuccinamate + H2O <=> Oxaloacetate + Ammonia (R00348, EC 3.5.1.3). Catalysed by omega-amidase: Csal_1951.
  5-Methylcytosine <=> Thymine. 5-Methylcytosine + H2O <=> Thymine + Ammonia (R01411, EC 3.5.4.1). Catalysed by cytosine/creatinine deaminase: Csal_2506.
  1,4-beta-D-Xylan <=> D-Xylose. D-Xylose + 1,4-beta-D-Xylan <=> 1,4-beta-D-Xylan + H2O (R01433, EC 3.2.1.37). Catalysed by xylan 1,4-beta-xylosidase: Csal_1143.
  D-Xylose <=> D-Xylonolactone. D-Xylose + NAD+ <=> D-Xylonolactone + NADH + H+ (R01429, EC 1.1.1.175). Catalysed by D-xylose 1-dehydrogenase: Csal_1729.
  D-Xylonolactone <=> D-Xylonate. D-Xylonolactone + H2O <=> D-Xylonate (R02427, EC 3.1.1.110). Catalysed by xylono-1,5-lactonase: Csal_0453, Csal_1727.
  D-Xylonate <=> 2-Dehydro-3-deoxy-D-xylonate. D-Xylonate <=> 2-Dehydro-3-deoxy-D-xylonate + H2O (R02429, EC 4.2.1.82). Catalysed by xylonate dehydratase: Csal_1145.
  Cob(I)alamin <=> Cobamide coenzyme. ATP + Cob(I)alamin <=> Triphosphate + Cobamide coenzyme (R01492, EC 2.5.1.17). Catalysed by cob(I)alamin adenosyltransferase: Csal_1493.
  Deoxycytidine <=> dCMP. dCMP + H2O <=> Deoxycytidine + Orthophosphate (R01664, EC 3.1.3.5). Catalysed by 5'-nucleotidase: Csal_0794; 5'/3'-nucleotidase: Csal_2635.
  Pyridoxal <=> Pyridoxamine. Pyridoxamine + H2O + Oxygen <=> Pyridoxal + Ammonia + Hydrogen peroxide (R01710, EC 1.4.3.5). Catalysed by pyridoxamine 5'-phosphate oxidase: Csal_1900.
  Pyridoxal <=> Pyridoxine. Pyridoxine + Oxygen <=> Pyridoxal + Hydrogen peroxide (R01711, EC 1.4.3.5). Catalysed by pyridoxamine 5'-phosphate oxidase: Csal_1900.
  (R)-S-Lactoylglutathione <=> (R)-Lactate. (R)-S-Lactoylglutathione + H2O <=> Glutathione + (R)-Lactate (R01736, EC 3.1.2.6). Catalysed by hydroxyacylglutathione hydrolase: Csal_1944.
  O-Acetyl-L-homoserine <=> L-Homoserine. Acetyl-CoA + L-Homoserine <=> CoA + O-Acetyl-L-homoserine (R01776, EC 2.3.1.31). Catalysed by homoserine O-acetyltransferase/O-succinyltransferase: Csal_3057.
  Quinate <=> 3-Dehydroquinate. Quinate + NAD+ <=> 3-Dehydroquinate + NADH + H+ (R01872, EC 1.1.1.24). Catalysed by quinate/shikimate dehydrogenase (NAD+): Csal_0293.
  Imidazole-4-acetaldehyde <=> Imidazole-4-acetate. Imidazole-4-acetaldehyde + NAD+ + H2O <=> Imidazole-4-acetate + NADH + H+ (R04065, EC 1.2.1.3). Catalysed by aldehyde dehydrogenase (NAD+): Csal_1706.
  Arachidonate <=> Phosphatidylcholine. Phosphatidylcholine + H2O <=> 1-Acyl-sn-glycero-3-phosphocholine + Arachidonate (R01317, EC 3.1.1.4). Catalysed by phospholipase A1/A2: Csal_1446.
  Nicotinamide-beta-riboside <=> Nicotinamide. Nicotinamide-beta-riboside + Orthophosphate <=> Nicotinamide + alpha-D-Ribose 1-phosphate (R02294, EC 2.4.2.1). Catalysed by purine-nucleoside phosphorylase: Csal_0828.
  Nicotinamide-beta-riboside <=> Nicotinamide D-ribonucleotide. Nicotinamide D-ribonucleotide + H2O <=> Nicotinamide-beta-riboside + Orthophosphate (R02323, EC 3.1.3.5). Catalysed by 5'-nucleotidase: Csal_0794; 5'/3'-nucleotidase: Csal_2635.
  Nicotinamide D-ribonucleotide <=> NAD+. NAD+ + H2O <=> AMP + Nicotinamide D-ribonucleotide (R00103, EC 3.6.1.22, 3.6.1.9). Catalysed by NAD+ diphosphatase: Csal_1940; nucleoside triphosphate diphosphatase: Csal_1639.
  Nicotinamide D-ribonucleotide <=> NAD+. ATP + Nicotinamide D-ribonucleotide <=> Diphosphate + NAD+ (R00137, EC 2.7.7.1, 2.7.7.18). Catalysed by nicotinate-nucleotide adenylyltransferase: Csal_1542; bifunctional NMN adenylyltransferase/nudix hydrolase: Csal_1837.
  Nicotinamide D-ribonucleotide <=> Nicotinate D-ribonucleotide. Nicotinamide D-ribonucleotide + H2O <=> Nicotinate D-ribonucleotide + Ammonia (R02322, EC 3.5.1.42). Catalysed by nicotinamide-nucleotide amidase: Csal_0622.
  2,4-Diketo-3-deoxy-L-fuconate <=> (S)-Lactate. 2,4-Diketo-3-deoxy-L-fuconate + H2O <=> (S)-Lactate + Pyruvate (R10691, EC 3.7.1.26). Catalysed by 2,4-didehydro-3-deoxy-L-rhamnonate hydrolase: Csal_1737.
  Deoxycytidine <=> Deoxyuridine. Deoxycytidine + H2O <=> Deoxyuridine + Ammonia (R02485, EC 3.5.4.5). Catalysed by cytidine deaminase: Csal_0827.
  Deoxyuridine <=> dUMP. dUMP + H2O <=> Deoxyuridine + Orthophosphate (R02102, EC 3.1.3.5). Catalysed by 5'-nucleotidase: Csal_0794; 5'/3'-nucleotidase: Csal_2635.
  Deoxyuridine <=> Uracil. Deoxyuridine + Orthophosphate <=> Uracil + 2-Deoxy-D-ribose 1-phosphate (R02484, EC 2.4.2.4, 2.4.2.1). Catalysed by thymidine phosphorylase: Csal_0830; purine-nucleoside phosphorylase: Csal_0828.
  (R)-Lactaldehyde <=> Methylglyoxal. (R)-Lactaldehyde + NAD+ <=> Methylglyoxal + NADH + H+ (R02527, EC 1.1.1.79). Catalysed by glyoxylate/hydroxypyruvate reductase: Csal_2734.
  (R)-S-Lactoylglutathione <=> Methylglyoxal. (R)-S-Lactoylglutathione <=> Glutathione + Methylglyoxal (R02530, EC 4.4.1.5). Catalysed by lactoylglutathione lyase: Csal_0217, Csal_0685.
  2-Keto-D-gluconic acid <=> 6-Phospho-2-dehydro-D-gluconate. ATP + 2-Keto-D-gluconic acid <=> ADP + 6-Phospho-2-dehydro-D-gluconate (R02658, EC 2.7.1.13). Catalysed by dehydrogluconokinase: Csal_0274.
  6-Phospho-2-dehydro-D-gluconate <=> 6-Phospho-D-gluconate. 6-Phospho-D-gluconate + NAD+ <=> 6-Phospho-2-dehydro-D-gluconate + NADH + H+ (R02032, EC 1.1.1.43). Catalysed by phosphogluconate 2-dehydrogenase: Csal_0273.
  6-Phospho-2-dehydro-D-gluconate <=> 6-Phospho-D-gluconate. 6-Phospho-D-gluconate + NADP+ <=> 6-Phospho-2-dehydro-D-gluconate + NADPH + H+ (R02034, EC 1.1.1.43). Catalysed by phosphogluconate 2-dehydrogenase: Csal_0273.
  beta-D-Fructose 6-phosphate <=> alpha-D-Glucose 6-phosphate. alpha-D-Glucose 6-phosphate <=> beta-D-Fructose 6-phosphate (R02740, EC 5.3.1.9). Catalysed by glucose-6-phosphate isomerase: Csal_0932, Csal_2546.
  2-Deoxy-D-ribose 1-phosphate <=> 2-Deoxy-D-ribose 5-phosphate (R02749, EC 5.4.2.7). Catalysed by phosphopentomutase: Csal_0829.
  2-Deoxy-D-ribose 5-phosphate <=> D-Glyceraldehyde 3-phosphate. 2-Deoxy-D-ribose 5-phosphate <=> D-Glyceraldehyde 3-phosphate + Acetaldehyde (R01066, EC 4.1.2.4). Catalysed by deoxyribose-phosphate aldolase: Csal_0831.
  2-Deoxy-D-ribose 5-phosphate <=> Deoxyribose. 2-Deoxy-D-ribose 5-phosphate + ADP <=> Deoxyribose + ATP (R02750, EC 2.7.1.15). Catalysed by ribokinase: Csal_1841.
  3-Oxoacyl-[acyl-carrier protein] <=> (3R)-3-Hydroxyacyl-[acyl-carrier protein]. (3R)-3-Hydroxyacyl-[acyl-carrier protein] + NADP+ <=> 3-Oxoacyl-[acyl-carrier protein] + NADPH + H+ (R02767, EC 1.1.1.100). Catalysed by 3-oxoacyl-[acyl-carrier protein] reductase: Csal_0785, Csal_1601, Csal_1758, Csal_2157, Csal_2760.
  (3R)-3-Hydroxyacyl-[acyl-carrier protein] <=> trans-2,3-Dehydroacyl-[acyl-carrier protein]. (3R)-3-Hydroxyacyl-[acyl-carrier protein] <=> trans-2,3-Dehydroacyl-[acyl-carrier protein] + H2O (R10208, EC 4.2.1.59). Catalysed by 3-hydroxyacyl-[acyl-carrier protein] dehydratase / trans-2-decenoyl-[acyl-carrier protein] isomerase: Csal_0457; 3-hydroxyacyl-[acyl-carrier-protein] dehydratase: Csal_0574.
  UDP-N-acetylmuramoyl-L-alanine <=> UDP-N-acetylmuramoyl-L-alanyl-D-glutamate. ATP + UDP-N-acetylmuramoyl-L-alanine + D-Glutamate <=> ADP + Orthophosphate + UDP-N-acetylmuramoyl-L-alanyl-D-glutamate (R02783, EC 6.3.2.9). Catalysed by UDP-N-acetylmuramoylalanine--D-glutamate ligase: Csal_2192.
  UDP-N-acetylmuramoyl-L-alanyl-gamma-D-glutamyl-L-lysine <=> UDPMurNAc(oyl-L-Ala-D-gamma-Glu-L-Lys-D-Ala-D-Ala). ATP + UDP-N-acetylmuramoyl-L-alanyl-gamma-D-glutamyl-L-lysine + D-Alanyl-D-alanine <=> ADP + Orthophosphate + UDPMurNAc(oyl-L-Ala-D-gamma-Glu-L-Lys-D-Ala-D-Ala) (R04573, EC 6.3.2.10). Catalysed by UDP-N-acetylmuramoyl-tripeptide--D-alanyl-D-alanine ligase: Csal_2194.
  UDPMurNAc(oyl-L-Ala-D-gamma-Glu-L-Lys-D-Ala-D-Ala) <=> MurAc(oyl-L-Ala-D-gamma-Glu-L-Lys-D-Ala-D-Ala)-diphospho-undecaprenol. UDPMurNAc(oyl-L-Ala-D-gamma-Glu-L-Lys-D-Ala-D-Ala) + di-trans,poly-cis-Undecaprenyl phosphate <=> UMP + MurAc(oyl-L-Ala-D-gamma-Glu-L-Lys-D-Ala-D-Ala)-diphospho-undecaprenol (R05629, EC 2.7.8.13). Catalysed by phospho-N-acetylmuramoyl-pentapeptide-transferase: Csal_2193.
  MurAc(oyl-L-Ala-D-gamma-Glu-L-Lys-D-Ala-D-Ala)-diphospho-undecaprenol <=> Undecaprenyl-diphospho-N-acetylmuramoyl-(N-acetylglucosamine)-L-alanyl-gamma-D-glutamyl-L-lysyl-D-alanyl-D-alanine. MurAc(oyl-L-Ala-D-gamma-Glu-L-Lys-D-Ala-D-Ala)-diphospho-undecaprenol + UDP-N-acetyl-alpha-D-glucosamine <=> Undecaprenyl-diphospho-N-acetylmuramoyl-(N-acetylglucosamine)-L-alanyl-gamma-D-glutamyl-L-lysyl-D-alanyl-D-alanine + UDP (R05662, EC 2.4.1.227). Catalysed by UDP-N-acetylglucosamine--N-acetylmuramyl-(pentapeptide) pyrophosphoryl-undecaprenol N-acetylglucosamine transferase: Csal_2190.
  XTP <=> Xanthosine 5'-phosphate. XTP + H2O <=> Xanthosine 5'-phosphate + Diphosphate (R02720, EC 3.6.1.66). Catalysed by XTP/dITP diphosphohydrolase: Csal_3307.
  Pantetheine <=> Pantetheine 4'-phosphate. ATP + Pantetheine <=> ADP + Pantetheine 4'-phosphate (R02971, EC 2.7.1.33). Catalysed by type III pantothenate kinase: Csal_0407.
  UDP-N-acetylmuramoyl-L-alanine <=> UDP-N-acetylmuramate. ATP + UDP-N-acetylmuramate + L-Alanine <=> ADP + Orthophosphate + UDP-N-acetylmuramoyl-L-alanine (R03193, EC 6.3.2.8). Catalysed by UDP-N-acetylmuramate--alanine ligase: Csal_2189.
  4-Trimethylammoniobutanal <=> 4-Trimethylammoniobutanoate. 4-Trimethylammoniobutanal + NAD+ + H2O <=> 4-Trimethylammoniobutanoate + NADH + H+ (R03283, EC 1.2.1.3). Catalysed by aldehyde dehydrogenase (NAD+): Csal_1706.
  4-Trimethylammoniobutanoate <=> Carnitine. 4-Trimethylammoniobutanoate + 2-Oxoglutarate + Oxygen <=> Carnitine + Succinate + CO2 (R02397, EC 1.14.11.1). Catalysed by gamma-butyrobetaine dioxygenase: Csal_0540, Csal_2770, Csal_3171.
  2-Carboxy-2,5-dihydro-5-oxofuran-2-acetate <=> 3-Carboxy-cis,cis-muconate (R03307, EC 5.5.1.2). Catalysed by 3-carboxy-cis,cis-muconate cycloisomerase: Csal_0298.
  3-Carboxy-cis,cis-muconate <=> 3,4-Dihydroxybenzoate. 3,4-Dihydroxybenzoate + Oxygen <=> 3-Carboxy-cis,cis-muconate (R01631, EC 1.13.11.3). Catalysed by protocatechuate 3,4-dioxygenase, alpha subunit: Csal_0312; protocatechuate 3,4-dioxygenase, beta subunit: Csal_0311.
  2-Carboxy-2,5-dihydro-5-oxofuran-2-acetate <=> 2-Oxo-2,3-dihydrofuran-5-acetate. 2-Carboxy-2,5-dihydro-5-oxofuran-2-acetate <=> 2-Oxo-2,3-dihydrofuran-5-acetate + CO2 (R03470, EC 4.1.1.44). Catalysed by 3-oxoadipate enol-lactonase / 4-carboxymuconolactone decarboxylase: Csal_0302.
  3'-AMP <=> Adenosine. 3'-AMP + H2O <=> Adenosine + Orthophosphate (R01562, EC 3.1.3.6). Catalysed by 5'/3'-nucleotidase: Csal_2635.
  3'-UMP <=> Uridine. 3'-UMP + H2O <=> Uridine + Orthophosphate (R01877, EC 3.1.3.6). Catalysed by 5'/3'-nucleotidase: Csal_2635.
  Carbamate <=> Carbamoyl phosphate. ATP + Carbamate <=> ADP + Carbamoyl phosphate (R01395, EC 6.3.5.5). Catalysed by carbamoyl-phosphate synthase large subunit: Csal_3085; carbamoyl-phosphate synthase small subunit: Csal_3086.
  D-Allose 6-phosphate <=> D-Allulose 6-phosphate (R09030, EC 5.3.1.6). Catalysed by ribose 5-phosphate isomerase B: Csal_0357, Csal_0757.
  L-Selenocysteine <=> L-Alanine + Hydrogen selenide. L-Selenocysteine + Reduced acceptor <=> Hydrogen selenide + L-Alanine + Acceptor (R03599, EC 4.4.1.16). Catalysed by cysteine desulfurase / selenocysteine lyase: Csal_1236.
  Hydrogen selenide <=> Selenophosphoric acid. ATP + Hydrogen selenide + H2O <=> AMP + Selenophosphoric acid + Orthophosphate (R03595, EC 2.7.9.3). Catalysed by selenide, water dikinase: Csal_0511.
  Linoleate <=> Phosphatidylcholine. Phosphatidylcholine + H2O <=> 1-Acyl-sn-glycero-3-phosphocholine + Linoleate (R07064, EC 3.1.1.4). Catalysed by phospholipase A1/A2: Csal_1446.
  Glutaminyl-tRNA <=> L-Glutamine. ATP + L-Glutamine + tRNA(Gln) <=> AMP + Diphosphate + Glutaminyl-tRNA (R03652, EC 6.1.1.18). Catalysed by glutaminyl-tRNA synthetase: Csal_2052.
  2-Dehydro-3-deoxy-L-fuconate <=> L-Fuconate. L-Fuconate <=> 2-Dehydro-3-deoxy-L-fuconate + H2O (R03688, EC 4.2.1.68). Catalysed by L-fuconate dehydratase: Csal_0366, Csal_1748.
  Phylloquinone <=> Phylloquinol. Phylloquinone + NADH + H+ <=> Phylloquinol + NAD+ (R03816, EC 1.6.5.2). Catalysed by NAD(P)H dehydrogenase (quinone): Csal_0147; NAD(P)H dehydrogenase (quinone): Csal_1148, Csal_1897.
  Glutaminyl-tRNA <=> L-Glutamyl-tRNA(Gln). Glutaminyl-tRNA + L-Glutamate + Orthophosphate + ADP <=> L-Glutamyl-tRNA(Gln) + L-Glutamine + ATP + H2O (R03905, EC 6.3.5.7). Catalysed by aspartyl-tRNA(Asn)/glutamyl-tRNA(Gln) amidotransferase subunit A: Csal_0152; aspartyl-tRNA(Asn)/glutamyl-tRNA(Gln) amidotransferase subunit B: Csal_2243; aspartyl-tRNA(Asn)/glutamyl-tRNA(Gln) amidotransferase subunit C: Csal_2241.
  3'-CMP <=> Cytidine. 3'-CMP + H2O <=> Cytidine + Orthophosphate (R02370, EC 3.1.3.6). Catalysed by 5'/3'-nucleotidase: Csal_2635.
  2-Hydroxyglutarate <=> 2-Hydroxyglutaryl-CoA. Acetyl-CoA + 2-Hydroxyglutarate <=> Acetate + 2-Hydroxyglutaryl-CoA (R04000, EC 2.8.3.12). Catalysed by glutaconate CoA-transferase, subunit A: Csal_0299; glutaconate CoA-transferase, subunit B: Csal_0300.
  3-Hydroxyisovaleryl-CoA <=> 3-Methylcrotonyl-CoA. 3-Hydroxyisovaleryl-CoA <=> 3-Methylcrotonyl-CoA + H2O (R04137, EC 4.2.1.17). Catalysed by 3-hydroxyacyl-CoA dehydrogenase / enoyl-CoA hydratase / 3-hydroxybutyryl-CoA epimerase / enoyl-CoA isomerase: Csal_2393.
  (2S,3S)-3-Hydroxy-2-methylbutanoyl-CoA <=> 2-Methylacetoacetyl-CoA. (2S,3S)-3-Hydroxy-2-methylbutanoyl-CoA + NAD+ <=> 2-Methylacetoacetyl-CoA + NADH + H+ (R04203, EC 1.1.1.35). Catalysed by 3-hydroxyacyl-CoA dehydrogenase / enoyl-CoA hydratase / 3-hydroxybutyryl-CoA epimerase / enoyl-CoA isomerase: Csal_2393.
  (2S,3S)-3-Hydroxy-2-methylbutanoyl-CoA <=> 2-Methylbut-2-enoyl-CoA. (2S,3S)-3-Hydroxy-2-methylbutanoyl-CoA <=> 2-Methylbut-2-enoyl-CoA + H2O (R04204, EC 4.2.1.17). Catalysed by 3-hydroxyacyl-CoA dehydrogenase / enoyl-CoA hydratase / 3-hydroxybutyryl-CoA epimerase / enoyl-CoA isomerase: Csal_2393.
  2-Hydroxy-2-hydropyrone-4,6-dicarboxylate <=> 2-Pyrone-4,6-dicarboxylate. 2-Hydroxy-2-hydropyrone-4,6-dicarboxylate + NAD+ <=> 2-Pyrone-4,6-dicarboxylate + NADH + H+ (R04278, EC 1.1.1.312). Catalysed by 2-hydroxy-4-carboxymuconate semialdehyde hemiacetal dehydrogenase: Csal_0286.
  (1E)-4-Oxobut-1-ene-1,2,4-tricarboxylate <=> (1E,3E)-4-Hydroxybuta-1,3-diene-1,2,4-tricarboxylate (R07839, EC 5.3.2.8). Catalysed by 4-oxalomesaconate tautomerase: Csal_0328.
  2-Hydroxy-2-hydropyrone-4,6-dicarboxylate <=> 2-Pyrone-4,6-dicarboxylate. 2-Hydroxy-2-hydropyrone-4,6-dicarboxylate + NADP+ <=> 2-Pyrone-4,6-dicarboxylate + NADPH + H+ (R04279, EC 1.1.1.312). Catalysed by 2-hydroxy-4-carboxymuconate semialdehyde hemiacetal dehydrogenase: Csal_0286.
  4-Hydroxyphenylethanol <=> 4-Hydroxyphenylacetaldehyde. 4-Hydroxyphenylethanol + NAD+ <=> 4-Hydroxyphenylacetaldehyde + NADH + H+ (R04304, EC 1.1.1.90). Catalysed by aryl-alcohol dehydrogenase: Csal_0349.
  trans-3-Hydroxy-L-proline <=> 1-Pyrroline-2-carboxylate. trans-3-Hydroxy-L-proline <=> 1-Pyrroline-2-carboxylate + H2O (R04374, EC 4.2.1.77). Catalysed by trans-L-3-hydroxyproline dehydratase: Csal_2339.
  4-Carboxy-4-hydroxy-2-oxoadipate <=> (1E)-4-Oxobut-1-ene-1,2,4-tricarboxylate. 4-Carboxy-4-hydroxy-2-oxoadipate <=> (1E)-4-Oxobut-1-ene-1,2,4-tricarboxylate + H2O (R04478, EC 4.2.1.83). Catalysed by 4-oxalomesaconate hydratase: Csal_0330.
  Phenylpropanoate <=> cis-3-(Carboxy-ethyl)-3,5-cyclo-hexadiene-1,2-diol. Phenylpropanoate + Oxygen + NADH + H+ <=> cis-3-(Carboxy-ethyl)-3,5-cyclo-hexadiene-1,2-diol + NAD+ (R06782, EC 1.14.12.19). Catalysed by 3-phenylpropionate/trans-cinnamate dioxygenase ferredoxin reductase component: Csal_0136.
  5-Hydroxyindoleacetaldehyde <=> 5-Hydroxyindoleacetate. 5-Hydroxyindoleacetaldehyde + NAD+ + H2O <=> 5-Hydroxyindoleacetate + H+ + NADH (R04903, EC 1.2.1.3). Catalysed by aldehyde dehydrogenase (NAD+): Csal_1706.
  L-Selenocystathionine <=> Selenohomocysteine. L-Selenocystathionine + H2O <=> Selenohomocysteine + Ammonia + Pyruvate (R04941, EC 4.4.1.13). Catalysed by cysteine-S-conjugate beta-lyase: Csal_3036.
  Selenohomocysteine <=> L-Selenomethionine. Selenohomocysteine + 5-Methyltetrahydropteroyltri-L-glutamate <=> L-Selenomethionine + Tetrahydropteroyltri-L-glutamate (R09365, EC 2.1.1.13, 2.1.1.14). Catalysed by 5-methyltetrahydrofolate--homocysteine methyltransferase: Csal_1889; 5-methyltetrahydropteroyltriglutamate--homocysteine methyltransferase: Csal_0672.
  L-Selenomethionine <=> Selenomethionyl-tRNA(Met). ATP + L-Selenomethionine + tRNA(Met) <=> AMP + Diphosphate + Selenomethionyl-tRNA(Met) (R04773, EC 6.1.1.10). Catalysed by methionyl-tRNA synthetase: Csal_2120.
  Guanosine 3'-phosphate <=> Guanosine. Guanosine 3'-phosphate + H2O <=> Guanosine + Orthophosphate (R02148, EC 3.1.3.6). Catalysed by 5'/3'-nucleotidase: Csal_2635.
  trans-3-Chloroacrylic acid <=> trans-3-Chloroallyl aldehyde. trans-3-Chloroallyl aldehyde + H2O <=> trans-3-Chloroacrylic acid + 2 H+ (R05237, EC 1.2.1.3). Catalysed by aldehyde dehydrogenase (NAD+): Csal_1706.
  trans-3-Chloroallyl aldehyde <=> trans-3-Chloro-2-propene-1-ol. trans-3-Chloro-2-propene-1-ol + NAD+ <=> trans-3-Chloroallyl aldehyde + NADH + H+ (R05233, EC 1.1.1.1). Catalysed by S-(hydroxymethyl)glutathione dehydrogenase / alcohol dehydrogenase: Csal_0985; alcohol dehydrogenase, propanol-preferring: Csal_1426, Csal_2912.
  cis-3-Chloroacrylic acid <=> cis-3-Chloroallyl aldehyde. cis-3-Chloroallyl aldehyde + H2O <=> cis-3-Chloroacrylic acid + 2 H+ (R05238, EC 1.2.1.3). Catalysed by aldehyde dehydrogenase (NAD+): Csal_1706.
  cis-3-Chloroallyl aldehyde <=> cis-3-Chloro-2-propene-1-ol. cis-3-Chloro-2-propene-1-ol + NAD+ <=> cis-3-Chloroallyl aldehyde + NADH + H+ (R05234, EC 1.1.1.1). Catalysed by S-(hydroxymethyl)glutathione dehydrogenase / alcohol dehydrogenase: Csal_0985; alcohol dehydrogenase, propanol-preferring: Csal_1426, Csal_2912.
  Chloroacetic acid <=> Chloroacetaldehyde. Chloroacetaldehyde + NAD+ + H2O <=> Chloroacetic acid + NADH + H+ (R05286, EC 1.2.1.3). Catalysed by aldehyde dehydrogenase (NAD+): Csal_1706.
  Chloroacetic acid <=> Glycolate. Chloroacetic acid + H2O <=> Glycolate + Hydrochloric acid (R05287, EC 3.8.1.2, 3.8.1.3). Catalysed by 2-haloacid dehalogenase: Csal_2713; haloacetate dehalogenase: Csal_2775.
  L-Allothreonine <=> Glycine. L-Allothreonine <=> Glycine + Acetaldehyde (R06171, EC 4.1.2.48). Catalysed by threonine aldolase: Csal_0880.
  (R,R)-Tartaric acid <=> 2-Hydroxy-3-oxosuccinate. (R,R)-Tartaric acid + NAD+ <=> 2-Hydroxy-3-oxosuccinate + NADH + H+ (R06180, EC 1.1.1.93). Catalysed by tartrate dehydrogenase/decarboxylase / D-malate dehydrogenase: Csal_2776.
  1-(1-Alkenyl)-sn-glycero-3-phosphoethanolamine <=> O-1-Alk-1-enyl-2-acyl-sn-glycero-3-phosphoethanolamine. O-1-Alk-1-enyl-2-acyl-sn-glycero-3-phosphoethanolamine + H2O <=> 1-(1-Alkenyl)-sn-glycero-3-phosphoethanolamine + Carboxylate (R07379, EC 3.1.1.4). Catalysed by phospholipase A1/A2: Csal_1446.
  2-Furoate <=> 2-Furoyl-CoA. ATP + 2-Furoate + CoA <=> AMP + Diphosphate + 2-Furoyl-CoA (R02986, EC 6.2.1.31). Catalysed by 2-furoate---CoA ligase: Csal_2523.
  2-Dehydro-3-deoxy-L-fuconate <=> 2,4-Diketo-3-deoxy-L-fuconate. 2-Dehydro-3-deoxy-L-fuconate + NAD+ <=> 2,4-Diketo-3-deoxy-L-fuconate + NADH + H+ (R10690, EC 1.1.1.434). Catalysed by 2-dehydro-3-deoxy-L-fuconate 4-dehydrogenase: Csal_1738.
  Propan-2-ol <=> Acetone. Propan-2-ol + NAD+ <=> Acetone + NADH + H+ (R10703, EC 1.1.1.-). Catalysed by alcohol dehydrogenase: Csal_1091.
  (S)-2-Aminobutanoate <=> 2-Oxobutanoate. (S)-2-Aminobutanoate + 2-Oxoglutarate <=> 2-Oxobutanoate + L-Glutamate (R10991, EC 2.6.1.42). Catalysed by branched-chain amino acid aminotransferase: Csal_2919.
  (S)-2-Aminobutanoate <=> gamma-L-Glutamyl-L-2-aminobutyrate. ATP + L-Glutamate + (S)-2-Aminobutanoate <=> ADP + Orthophosphate + gamma-L-Glutamyl-L-2-aminobutyrate (R10993, EC 6.3.2.2). Catalysed by glutamate---cysteine ligase: Csal_2654.
  gamma-L-Glutamyl-L-2-aminobutyrate <=> Ophthalmate. ATP + gamma-L-Glutamyl-L-2-aminobutyrate + Glycine <=> ADP + Orthophosphate + Ophthalmate (R10994, EC 6.3.2.3). Catalysed by glutathione synthase: Csal_0057.
  Acyl-[acyl-carrier protein] <=> Acyl phosphate. Acyl-[acyl-carrier protein] + Orthophosphate <=> Acyl phosphate + Acyl-carrier protein (R12240, EC 2.3.1.274). Catalysed by phosphate acyltransferase: Csal_1599.
  Acyl-[acyl-carrier protein] + Malonyl-[acyl-carrier protein] <=> 3-Oxoacyl-[acyl-carrier protein] + CO2 + Acyl-carrier protein (R02768, EC 2.3.1.179, 2.3.1.41). Catalysed by 3-oxoacyl-[acyl-carrier-protein] synthase I: Csal_0456, Csal_2758; 3-oxoacyl-[acyl-carrier-protein] synthase II: Csal_1603, Csal_2911.

[Other genes on the map]
  Csal_3290: ATP synthase F0, [K02108]
  Csal_3288: ATP synthase F0 subcomplex [K02109]
  Csal_3289: ATP synthase F0 subcomplex [K02110]
  Csal_3286: ATP synthase F1, alpha subunit [K02111; EC 7.1.2.2, 7.2.2.1]
  Csal_3284: ATP synthase F1 subcomplex beta subunit [K02112; EC 7.1.2.2, 7.2.2.1]
  Csal_3287: ATP synthase F1 subcomplex delta subunit [K02113]
  Csal_3283: ATP synthase F1 subcomplex epsilon subunit [K02114]
  Csal_3285: ATP synthase F1 subcomplex gamma subunit [K02115]
  Csal_0956: cytochrome bo3 quinol oxidase subunit 3 [K02299]
  Csal_0957: cytochrome bo3 quinol oxidase subunit 4 [K02300]
  Csal_0367: RbsD or FucU transport [K02431; EC 5.1.3.29]
  Csal_0009: Lipopolysaccharide heptosyltransferase II [K02843; EC 2.4.99.24]
  Csal_1694: O-antigen ligase [K02847; EC 2.4.99.26]
  Csal_2196: peptidoglycan synthetase FtsI [K03587; EC 3.4.16.4]
  Csal_1016: Monofunctional biosynthetic peptidoglycan transglycosylase [K03814; EC 2.4.99.28]
  Csal_0344: Rieske (2Fe-2S) protein [K03862; EC 1.14.13.82]
  Csal_0343: ferredoxin [K03863]
  Csal_2325: NADH dehydrogenase [K03885; EC 1.6.5.9]
  Csal_0607: Penicillin-binding protein 1A [K05366; EC 2.4.99.28, 3.4.16.4]
  Csal_1545: cell elongation-specific peptidoglycan D,D-transpeptidase [K05515; EC 3.4.16.4]
  Csal_0150: Serine-type D-Ala-D-Ala carboxypeptidase [K07258; EC 3.4.16.4]
  Csal_1549: penicillin-binding protein 6, Serine peptidase, MEROPS family S11 [K07258; EC 3.4.16.4]
  Csal_2931: D-alanyl-D-alanine carboxypeptidase/D-alanyl-D-alanine-endopeptidase [K07259; EC 3.4.16.4, 3.4.21.-]
  Csal_2362: lysine N6-hydroxylase/L-ornithine N5-oxygenase family protein [K10531; EC 1.14.13.195, 1.14.13.196]
  Csal_0790: N-acylglucosamine 2-epimerase [K18479; EC 5.3.1.31]
  Csal_0543: fumarylacetoacetate (FAA) hydrolase [K29029; EC 5.3.2.2]

This pathway is Metabolic pathways - Chromohalobacter israelensis.
KEGG pathway csa01100

[Modules complete in this genome]
  Valine/isoleucine biosynthesis, pyruvate => valine / 2-oxobutanoate => isoleucine (M00019)
  Serine biosynthesis, glycerate-3P => serine (M00020)
  Cysteine biosynthesis, serine => cysteine (M00021)
  Shikimate pathway, phosphoenolpyruvate + erythrose-4P => chorismate (M00022)
  Tryptophan biosynthesis, chorismate => tryptophan (M00023)
  Riboflavin biosynthesis, plants and bacteria, GTP => riboflavin/FMN/FAD (M00125)
  Tetrahydrofolate biosynthesis, GTP => THF (M00126)
  Histidine biosynthesis, PRPP => histidine (M00026)
  Ornithine biosynthesis, glutamate => ornithine (M00028)
  De novo purine biosynthesis, PRPP + glutamine => IMP (M00048)
  Adenine ribonucleotide biosynthesis, IMP => ADP,ATP (M00049)
  Guanine ribonucleotide biosynthesis, IMP => GDP,GTP (M00050)
  Pyrimidine ribonucleotide biosynthesis, UMP => UDP/UTP,CDP/CTP (M00052)
  Ectoine biosynthesis, aspartate => ectoine (M00033)
  Deoxyribonucleotide biosynthesis, ADP/GDP/CDP/UDP => dATP/dGTP/dCTP/dUTP (M00053)
  beta-Oxidation, acyl-CoA synthesis (M00086)
  CMP-KDO biosynthesis, ribulose-5P => CMP-KDO (M00063)
  ADP-LDmanHep biosynthesis, sedoheptulose-7P => ADP-LDmanHep (M00064)
  NADH:quinone oxidoreductase, prokaryotes (M00144)
  Succinate dehydrogenase, prokaryotes (M00149)
  Citrate cycle, first carbon oxidation, oxaloacetate => 2-oxoglutarate (M00010)
  Citrate cycle, second carbon oxidation, 2-oxoglutarate => oxaloacetate (M00011)
  Glycolysis, core module involving three-carbon compounds (M00002)
  Pentose phosphate pathway (Pentose phosphate cycle) (M00004)
  PRPP biosynthesis, ribose-5P => PRPP (M00005)
  Pentose phosphate pathway, oxidative phase, glucose-6P => ribulose-5P (M00006)
  Glycolysis (Embden-Meyerhof pathway), glucose => pyruvate (M00001)
  NAD biosynthesis, aspartate => quinolinate => NAD (M00115)
  Ubiquinone biosynthesis, prokaryotes, chorismate (+ polyprenyl-PP) => ubiquinol (M00117)
  Glutathione biosynthesis, glutamate => glutathione (M00118)
  Pantothenate biosynthesis, valine/L-aspartate => pantothenate (M00119)
  Pentose phosphate pathway, non-oxidative phase, fructose-6P => ribose-5P (M00007)
  Entner-Doudoroff pathway, glucose-6P => glyceraldehyde-3P + pyruvate (M00008)
  Citrate cycle (TCA cycle, Krebs cycle) (M00009)
  Proline biosynthesis, glutamate => proline (M00015)
  Lysine biosynthesis, succinyl-DAP pathway, aspartate => lysine (M00016)
  Threonine biosynthesis, aspartate => homoserine => threonine (M00018)
  Coenzyme A biosynthesis, pantothenate => CoA (M00120)
  Heme biosynthesis, plants and bacteria, glutamate => heme (M00121)
  Biotin biosynthesis, pimeloyl-ACP/CoA => biotin (M00123)
  Pyridoxal phosphate biosynthesis, erythrose-4P => pyridoxal-P (M00124)
  Assimilatory sulfate reduction, sulfate => H2S (M00176)
  UDP-Glc biosynthesis, Glc => UDP-Glc (M00549)
  Galactonate degradation, De Ley-Doudoroff pathway, galactonate => glycerate-3P (M00552)
  Betaine biosynthesis, choline => betaine (M00555)
  Glycine cleavage system (M00621)
  Cytochrome o ubiquinol oxidase (M00417)
  Dissimilatory nitrate reduction, nitrate => ammonia (M00530)
  Isoleucine biosynthesis, threonine => 2-oxobutanoate => isoleucine (M00570)
  F-type ATPase, prokaryotes and chloroplasts (M00157)
  Leucine biosynthesis, 2-oxoisovalerate => 2-oxoisocaproate (M00432)
  Fatty acid biosynthesis, initiation (M00082)
  Fatty acid biosynthesis, elongation (M00083)
  Pyruvate oxidation, pyruvate => acetyl-CoA (M00307)
  beta-Oxidation (M00087)
  Phosphatidylcholine (PC) biosynthesis, PE => PC (M00091)
  Phosphatidylethanolamine (PE) biosynthesis, PA => PS => PE (M00093)
  Arginine biosynthesis, ornithine => arginine (M00844)
  Lipoic acid biosynthesis, plants and bacteria, octanoyl-ACP => dihydrolipoyl-E2/H (M00881)
  Molybdenum cofactor biosynthesis, GTP => molybdenum cofactor (M00880)
  Pyrimidine deoxyribonucleotide biosynthesis, UDP => dTTP (M00938)
  Betaine degradation, bacteria, betaine => pyruvate (M00975)
  Hydroxyproline degradation, trans-4-hydroxy-L-proline => 2-oxoglutarate (M00948)
  Proline degradation, proline => glutamate (M00970)
  Guanine ribonucleotide degradation, GMP => Urate (M00959)
  UDP-GlcNAc biosynthesis, prokaryotes, Fru-6P => UDP-GlcNAc (M00909)
  Adenine ribonucleotide degradation, AMP => Urate (M00958)
  Ectoine degradation, ectoine => aspartate (M00919)
  UDP-MurNAc biosynthesis, Fru-6P => UDP-MurNAc (M00995)
  UDP-GlcA/GalA biosynthesis, UDP-Glc => UDP-GlcA => UDP-GalA (M00999)
  UDP-MurNAc biosynthesis, anhMurNAc => UDP-MurNAc (M00996)
  Methylcitrate cycle (M00982)
  GDP-Man biosynthesis, Fru-6P => GDP-Man (M01000)

[Related pathways]
  Glycolysis / Gluconeogenesis; Citrate cycle (TCA cycle); Pentose phosphate pathway; Pentose and glucuronate interconversions; Fructose and mannose metabolism; Galactose metabolism; Ascorbate and aldarate metabolism; Fatty acid biosynthesis; Fatty acid degradation; Ubiquinone and other terpenoid-quinone biosynthesis; Oxidative phosphorylation; Arginine biosynthesis; Purine metabolism; Pyrimidine metabolism; Alanine, aspartate and glutamate metabolism; Glycine, serine and threonine metabolism; Monobactam biosynthesis; Cysteine and methionine metabolism; Valine, leucine and isoleucine degradation; Valine, leucine and isoleucine biosynthesis; Lysine biosynthesis; Lysine degradation; Arginine and proline metabolism; Carbapenem biosynthesis; Histidine metabolism; Tyrosine metabolism; Phenylalanine metabolism; Chlorocyclohexane and chlorobenzene degradation; Benzoate degradation; Fluorobenzoate degradation; Tryptophan metabolism; Phenylalanine, tyrosine and tryptophan biosynthesis; Novobiocin biosynthesis; beta-Alanine metabolism; Taurine and hypotaurine metabolism; Selenocompound metabolism; Cyanoamino acid metabolism; D-Amino acid metabolism; Glutathione metabolism; Starch and sucrose metabolism; Amino sugar and nucleotide sugar metabolism; Streptomycin biosynthesis; Lipopolysaccharide biosynthesis; O-Antigen nucleotide sugar biosynthesis; Exopolysaccharide biosynthesis; Peptidoglycan biosynthesis; Teichoic acid biosynthesis; Glycerolipid metabolism; Inositol phosphate metabolism; Glycerophospholipid metabolism; Ether lipid metabolism; alpha-Linolenic acid metabolism; Pyruvate metabolism; Xylene degradation; Toluene degradation; Polycyclic aromatic hydrocarbon degradation; Chloroalkane and chloroalkene degradation; Naphthalene degradation; Aminobenzoate degradation; Glyoxylate and dicarboxylate metabolism; Nitrotoluene degradation; Propanoate metabolism; Butanoate metabolism; C5-Branched dibasic acid metabolism; One carbon pool by folate; Methane metabolism; Carbon fixation by Calvin cycle; Other carbon fixation pathways; Thiamine metabolism; Riboflavin metabolism; Vitamin B6 metabolism; Nicotinate and nicotinamide metabolism; Pantothenate and CoA biosynthesis; Biotin metabolism; Lipoic acid metabolism; Folate biosynthesis; Porphyrin metabolism; Terpenoid backbone biosynthesis; Pinene, camphor and geraniol degradation; Nitrogen metabolism; Sulfur metabolism; Caprolactam degradation; Biosynthesis of various alkaloids; Biosynthesis of various plant secondary metabolites; Biosynthesis of unsaturated fatty acids
